One subsystem of KBase model GCF_000009145.1, a genome-scale metabolic model of Nitrosomonas europaea ATCC 19718: 20 reactions and 24 genes.
The model file names no subsystems; reactions are grouped by the subsystem or pathway that their identifiers have in BiGG, VMH, KEGG or MetaCyc, so a group may be only a fragment of its pathway.

- ATP + L-Aspartate <=> ADP + 4-Phospho-L-aspartate in the cytosol. ATP:L-aspartate 4-phosphotransferase (EC 2.7.2.4), encoded by ALW85_RS11130.
- NADPH + H+ + 4-Phospho-L-aspartate => NADP + Phosphate + L-Aspartate4-semialdehyde in the cytosol. L-Aspartate-4-semialdehyde:NADP+ oxidoreductase (phosphorylating) (EC 1.2.1.11), encoded by ALW85_RS03600.
- NAD + L-Homoserine <=> NADH + H+ + L-Aspartate4-semialdehyde in the cytosol. L-Homoserine:NAD+ oxidoreductase (EC 1.1.1.3), encoded by ALW85_RS12350.
- NADP + L-Homoserine <=> NADPH + H+ + L-Aspartate4-semialdehyde in the cytosol. L-Homoserine:NADP+ oxidoreductase (EC 1.1.1.3), encoded by ALW85_RS12350.
- ATP + Glycerate <=> ADP + H+ + 3-Phosphoglycerate in the cytosol. ATP:(R)-glycerate 3-phosphotransferase (EC 2.7.1.31), encoded by ALW85_RS12815.
- NAD + 3-Phosphoglycerate <=> NADH + H+ + 3-Phosphonooxypyruvate in the cytosol. 3-Phospho-D-glycerate:NAD+ 2-oxidoreductase (EC 1.1.1.95), encoded by ALW85_RS08790 and ALW85_RS01765.
- 2-Oxoglutarate + phosphoserine <=> L-Glutamate + 3-Phosphonooxypyruvate in the cytosol. 3-Phosphoserine:2-oxoglutarate aminotransferase (EC 2.6.1.52), encoded by ALW85_RS01760.
- H2O + O2 + Glycine => NH3 + H2O2 + Glyoxalate in the cytosol. glycine:oxygen oxidoreductase (deaminating) (EC 1.4.3.19, 1.4.3.2, 1.4.3.3), encoded by ALW85_RS03405.
- ATP + L-Homoserine <=> ADP + H+ + O-Phospho-L-homoserine in the cytosol. ATP:L-homoserine O-phosphotransferase (EC 2.7.1.39), encoded by ALW85_RS07695.
- H2O + O-Phospho-L-homoserine => Phosphate + L-Threonine in the cytosol. O-phospho-L-homoserine phosphate-lyase (adding water;L-threonine-forming) (EC 4.2.3.1, 4.2.99.2), encoded by ALW85_RS12355.
- L-Threonine => NH3 + 2-Oxobutyrate in the cytosol. L-threonine ammonia-lyase (2-oxobutanoate-forming) (EC 4.3.1.19), encoded by ALW85_RS03660.
- H2O + phosphoserine => Phosphate + L-Serine in the cytosol. O-phospho-L-serine phosphohydrolase (EC 3.1.3.3), encoded by ALW85_RS00535 and ALW85_RS02320.
- L-Serine => NH3 + Pyruvate in the cytosol. L-serine ammonia-lyase (EC 4.2.1.13, 4.3.1.17, 4.3.1.19), encoded by ALW85_RS02015.
- Pyruvate + L-Serine <=> L-Alanine + Hydroxypyruvate in the cytosol. L-Serine:pyruvate aminotransferase (EC 2.6.1.51), encoded by ALW85_RS00190.
- H2O + Glycine + 5-10-Methylenetetrahydrofolate <=> L-Serine + Tetrahydrofolate in the cytosol. 5,10-Methylenetetrahydrofolate:glycine hydroxymethyltransferase (EC 2.1.2.1), encoded by ALW85_RS07500.
- L-Serine + Indoleglycerol phosphate => H2O + L-Tryptophan + Glyceraldehyde3-phosphate in the cytosol. L-serine hydro-lyase [adding 1-C-(indol-3-yl)glycerol 3-phosphate; L-tryptophan and glyceraldehyde-3-phosphate-forming] (EC 4.2.1.20), encoded by ALW85_RS03625 and ALW85_RS03620.
- Tetrahydrofolate + S-Aminomethyldihydrolipoylprotein => NH3 + 5-10-Methylenetetrahydrofolate + Dihydrolipolprotein in the cytosol. S-aminomethyldihydrolipoylprotein:(6S)-tetrahydrofolate aminomethyltransferase (ammonia-forming) (EC 2.1.2.10), encoded by ALW85_RS03195 and ALW85_RS03190.
- NAD + Dihydrolipolprotein <=> NADH + H+ + Lipoylprotein in the cytosol. dihydrolipoylprotein:NAD+ oxidoreductase (EC 1.8.1.4), encoded by ALW85_RS04040 or ALW85_RS03195 or (ALW85_RS03205 and ALW85_RS03200 and ALW85_RS03195).
- Glycine + H+ + Lipoylprotein => CO2 + S-Aminomethyldihydrolipoylprotein in the cytosol. glycine:lipoylprotein oxidoreductase (decarboxylating and acceptor-aminomethylating) (EC 1.4.4.2), encoded by ALW85_RS03205 or ALW85_RS03200.
- NAD + Choline <=> NADH + H+ + Betaine aldehyde in the cytosol. choline dehydrogenase (EC 1.1.1.1), encoded by ALW85_RS06435.

Genes: ALW85_RS02015, ALW85_RS04040, ALW85_RS03195, ALW85_RS03205, ALW85_RS03200, ALW85_RS11130, ALW85_RS12815, ALW85_RS07500, ALW85_RS03405, ALW85_RS12350, ALW85_RS03600, ALW85_RS03660, ALW85_RS00190, ALW85_RS07695, ALW85_RS00535, ALW85_RS02320, ALW85_RS12355, ALW85_RS08790, ALW85_RS01765, ALW85_RS03190, ALW85_RS06435, ALW85_RS03625, ALW85_RS03620, ALW85_RS01760

Subsystem: Glycine, serine and threonine metabolism